One subsystem of ModelinRefCondition_4r5au (SystemsBioinformatics/cbmpy), a genome-scale metabolic model of an organism or community that the file does not name: 5 reactions.
The model file names no subsystems; reactions are grouped by the subsystem or pathway that their identifiers have in BiGG, VMH, KEGG or MetaCyc, so a group may be only a fragment of its pathway.

1. D-Lactaldehyde_NAD+ oxidoreductase (glutathione-formylating)
   Nicotinamide adenine dinucleotide + Reduced glutathione + D-Lactaldehyde <-> H+ + Nicotinamide adenine dinucleotide - reduced + (R)-S-Lactoylglutathione  (cytosol)

2. D-lactate dehydrogenase, EC 1.1.1.28
   Nicotinamide adenine dinucleotide + D-Lactate <-> H+ + Nicotinamide adenine dinucleotide - reduced + Pyruvate  (cytosol)

3. acetate kinase, EC 2.7.2.1, 2.7.2.15
   ATP + Acetate <-> ADP + Acetyl phosphate  (cytosol)

4. phosphotransacetylase, EC 2.3.1.8
   Acetyl-CoA + Phosphate <-> Coenzyme A + Acetyl phosphate  (cytosol)

5. acetyl-CoA synthetase, EC 6.2.1.1
   ATP + Coenzyme A + Acetate -> Diphosphate + Acetyl-CoA + AMP  (cytosol)

Subsystem: Pyruvate metabolism